Pyruvate metabolism in an organism or community that the file does not name
Subsystem of AA4 (Toepfer-Lab/C7-maize-syncom), a genome-scale metabolic model of an organism or community that the file does not name. It holds 16 reactions and 27 genes.
The model file names no subsystems; reactions are grouped by the subsystem or pathway that their identifiers have in BiGG, VMH, KEGG or MetaCyc, so a group may be only a fragment of its pathway.

1. Acetate kinase, EC 2.7.2.1, 2.7.2.15
   Acetate + ATP <-> Acetyl phosphate + ADP  (cytosol)
   Genes: WP_014171008.1 or WP_079230848.1 or WP_079231654.1

2. Phosphotransacetylase, EC 2.3.1.8
   Acetyl-CoA + Phosphate <-> Acetyl phosphate + CoA  (cytosol)
   Genes: WP_014171009.1

3. Acetyl-CoA synthetase, EC 6.2.1.1
   Acetate + ATP + CoA -> Acetyl-CoA + AMP + Diphosphate  (cytosol)
   Genes: WP_020882831.1

4. Acetaldehyde dehydrogenase (acetylating), EC 1.2.1.10
   Acetaldehyde + CoA + NAD+ <-> Acetyl-CoA + H+ + NADH  (cytosol)
   Genes: WP_049022891.1

5. Alcohol dehydrogenase (L-lactaldehyde), EC 1.1.1.21, 1.1.1.6, 1.1.1.78
   L-Lactaldehyde + NAD+ <-> H+ + Methylglyoxal + NADH  (cytosol)

6. GLYCS_I
   Reduced glutathione + Methylglyoxal -> (R)-S-Lactoylglutathione  (cytosol)
   Genes: WP_020884810.1

7. GLYCS_II
   H2O + (R)-S-Lactoylglutathione -> Reduced glutathione + H+ + L-Lactate  (cytosol)
   Genes: WP_020885224.1

8. (S)-Malate:(acceptor) oxidoreductase, EC 1.1.5.4
   FAD + L-Malate -> FADH2 + Oxaloacetate  (cytosol)
   Genes: WP_014170951.1

9. Oxaloacetate decarboxylase, EC 1.1.1.38, 1.1.1.40, 4.1.1.3
   H+ + Oxaloacetate -> CO2 + Pyruvate  (cytosol)
   Genes: WP_020883402.1

10. D-lactate dehydrogenase, EC 1.1.1.28
   D-Lactate + NAD+ <-> H+ + NADH + Pyruvate  (cytosol)
   Genes: WP_020883209.1 or WP_079231079.1

11. Pyruvate formate lyase, EC 2.3.1.54
   CoA + Pyruvate -> Acetyl-CoA + Formate  (cytosol)
   Genes: WP_020885284.1 or (WP_013098327.1 and WP_020884823.1) or (WP_014171739.1 and WP_020884823.1) or (WP_020884823.1 and WP_063215698.1) or (WP_025204613.1 and WP_079231241.1) or (WP_013098327.1 and WP_020884823.1 and WP_063215698.1)

12. Pyruvate flavodoxin oxidoreductase, EC 1.2.7.-, 1.2.7.1
   CoA + Flavodoxin (oxidized) - obsolete + H+ + Pyruvate -> Acetyl-CoA + CO2 + Flavodoxin (reduced) - obsolete  (cytosol)
   Genes: (WP_008501067.1 and WP_079230983.1) or (WP_014171513.1 and WP_079230983.1)

13. Pyruvate decarboxylase, EC 4.1.1.1
   H+ + Pyruvate -> Acetaldehyde + CO2  (cytosol)
   Genes: WP_049022634.1

14. Alcohol dehydrogenase  reverse rxn  acetaldehyde   ethanol, EC 1.1.1.1, 1.1.1.71
   Acetaldehyde + H+ + NADH <-> Ethanol + NAD+  (cytosol)
   Genes: WP_014167960.1

15. Alcohol dehydrogenase (ethanol), EC 1.1.1.1, 1.1.1.71
   Ethanol + NAD+ <-> Acetaldehyde + H+ + NADH  (cytosol)
   Genes: WP_014169990.1 or WP_025204137.1 or WP_049022891.1

16. Sodium transport out via ABC system, EC 3.6.3.15, 3.6.3.7
   ATP [cytosol] + H2O [cytosol] + Sodium [cytosol] -> ADP [cytosol] + H+ [cytosol] + Sodium [extracellular space] + Phosphate [cytosol]
   Genes: WP_014168668.1